Gut microbiome atlas model msp_0603c: Citrate cycle (TCA cycle)
Organism: Selenomonas artemidis (metagenomic species pangenome msp_0603c)
7 reactions.
The model file names no subsystems; reactions are grouped by the subsystem or pathway that their identifiers have in BiGG, VMH, KEGG or MetaCyc, so a group may be only a fragment of its pathway.

reaction | equation | compartment | EC | gene rule | PMID
(S)-malate:NAD+ oxidoreductase | NAD + L-Malate ⇌ NADH + Oxaloacetate + H+ | cytosol | 1.1.1.37 | - | -
Pyruvate:carbon-dioxide ligase (ADP-forming) | ATP + Pyruvate + H2CO3 ⇌ ADP + Phosphate + Oxaloacetate + H+ | cytosol | 6.4.1.1 | - | -
Citrate oxaloacetate-lyase ((pro-3S)-CH2COO- -> acetyl-CoA) | H2O + Acetyl-CoA + Oxaloacetate → CoA + H+ + Citrate | cytosol | 2.3.3.1, 2.3.3.3, 4.1.3.7 | - | -
Succinate:CoA ligase (ADP-forming) | ATP + CoA + Succinate ⇌ ADP + Phosphate + Succinyl-CoA | cytosol | 6.2.1.4, 6.2.1.5 | - | -
(S)-Malate hydro-lyase | L-Malate ⇌ H2O + Fumarate | cytosol | 4.2.1.2 | - | -
Succinate:ubiquinone oxidoreductase | Succinate + Q ⇌ Fumarate + QH2 | cytosol | 1.3.5.1 | - | -
2-oxoglutarate:ferredoxin oxidoreductase (decarboxylating) | CoA + 2-Oxoglutarate + 2 Oxidizedferredoxin → CO2 + 2 H+ + Succinyl-CoA + 2 Reducedferredoxin | cytosol | 1.2.7.3 | - | -